AGORA 1.03 Actinomyces oris K20: Methionine and cysteine metabolism
Organism: Actinomyces oris K20
20 reactions and 14 genes.

- Acetyl-CoA + L-homoserine ⇌ O-Acetyl-L-homoserine + CoA in the cytosol. homoserine O-trans-acetylase (EC 2.3.1.31), encoded by g.27961.CDS.1606 or g.27961.CDS.769.
- O-Acetyl-L-homoserine + L-cysteine → acetate + L-cystathionine + H+ in the cytosol. O-Acetyl-L-homoserine succinate-lyase (adding cysteine) (EC 2.5.1.48), encoded by g.27961.CDS.138.
- O-Acetyl-L-serine + Reduced thioredoxin + thiosulfate(2-) ⇌ acetate + L-cysteine + H+ + Sulfite + Oxidized thioredoxin in the cytosol. cysteine synthase (Thiosulfate), encoded by g.27961.CDS.324.
- L-cysteine + O-Succinyl-L-homoserine ⇌ L-cystathionine + H+ + Succinate in the cytosol. O-succinylhomoserine lyase reversible, encoded by g.27961.CDS.138.
- L-cystathionine + H2O → 2-Oxobutanoate + L-cysteine + Ammonium in the cytosol. Cystathionine G-Lyase (EC 4.4.1.1), no gene assigned.
- H2O + O-Succinyl-L-homoserine ⇌ 2-Oxobutanoate + H+ + Ammonium + Succinate in the cytosol. O-succinylhomoserine lyase (elimination), reversible (EC 2.5.1.48, 4.2.99.9, 4.3.1), encoded by g.27961.CDS.138.
- 3-Mercaptolactate + NAD+ ⇌ H+ + 3-mercaptopyruvate + NADH in the cytosol. 3-Mercaptolactate:NAD+ Oxidoreductase, encoded by g.27961.CDS.1472 or g.27961.CDS.1716.
- Phosphoadenosine phosphosulfate + Reduced thioredoxin → 2 H+ + adenosine 3,5-bismonophosphate(4-) + Sulfite + Oxidized thioredoxin in the cytosol. RE3009C, encoded by g.27961.CDS.52 and g.27961.CDS.52.
- Acetyl-CoA + L-serine → O-Acetyl-L-serine + CoA in the cytosol. Serine acetyltransferase (EC 2.3.1.30), encoded by g.27961.CDS.41.
- O-Acetyl-L-serine + Hydrogen sulfide → acetate + L-cysteine + H+ in the cytosol. cysteine synthase (EC 2.5.1.47, 2.5.1.65), encoded by g.27961.CDS.324.
- L-serine → Ammonium + pyruvate in the cytosol. L-Serine Ammonia-Lyase Ec:4.3.1.17, encoded by g.27961.CDS.937.
- 5 Methyltetrahydropteroyltri L glutamate + S-Adenosyl-L-homocysteine + H+ ⇌ S-Adenosyl-L-methionine + Tetrahydropteroyltri L glutamate in the cytosol. Methyltransferase, encoded by g.27961.CDS.5.
- S-Adenosyl-L-methionine + L-homocysteine → S-Adenosyl-L-homocysteine + H+ + L-methionine in the cytosol. homocysteine S-methyltransferase (EC 2.1.1, 2.1.1.10), encoded by g.27961.CDS.1956.
- S-Adenosyl-L-homocysteine + H2O ⇌ Adenine + S-Ribosyl-L-homocysteine in the cytosol. S-adenosylhomocysteine nucleosidase reversible (EC 3.2.2.9), encoded by g.27961.CDS.993 and g.27961.CDS.993.
- H2O + S-Ribosyl-L-homocysteine → L-homocysteine + D-ribose in the cytosol. ribosylhomocysteinase, no gene assigned.
- L-homocysteine + L-serine → L-cystathionine + H2O in the cytosol. Cystathionine Beta-Synthase (EC 4.2.1.22), no gene assigned.
- L-homocysteine + S-Methyl-L-methionine → H+ + 2 L-methionine in the cytosol. Homocysteine Methyltransferase (EC 2.1.1.10), encoded by g.27961.CDS.1956.
- ATP + H2O + L-methionine → S-Adenosyl-L-methionine + phosphate + Diphosphate in the cytosol. Methionine Adenosyltransferase (EC 2.5.1.6), encoded by g.27961.CDS.2042.
- 5 Methyltetrahydropteroyltri L glutamate + L-homocysteine → L-methionine + Tetrahydropteroyltri L glutamate in the cytosol. 5 methyltetrahydropteroyltriglutamate homocysteine S methyltransferase, encoded by g.27961.CDS.5.
- S-Ribosyl-L-homocysteine → 4,5-dihydroxy-2,3-pentanedione + L-homocysteine in the cytosol. S-ribosylhomocysteine cleavage enzyme (EC 4.4.1.21), encoded by g.27961.CDS.712.

Genes: g.27961.CDS.5, g.27961.CDS.993, g.27961.CDS.324, g.27961.CDS.1956, g.27961.CDS.1606, g.27961.CDS.769, g.27961.CDS.1472, g.27961.CDS.1716, g.27961.CDS.2042, g.27961.CDS.138, g.27961.CDS.52, g.27961.CDS.712, g.27961.CDS.41, g.27961.CDS.937